One subsystem of AGORA2 Staphylococcus aureus subsp aureus Mu3, a genome-scale metabolic model of Staphylococcus aureus subsp aureus Mu3, version 2.01: 4 reactions and 4 genes.

1. Adenine Phosphoribosyltransferase, EC 2.4.2.7, 2.4.2.8
   Adenine + 5-Phospho-alpha-D-ribose 1-diphosphate => AMP + Diphosphate  (cytosol)
   Genes: SAHV_RS08645

2. Guanine Phosphoribosyltransferase, EC 2.4.2.22, 2.4.2.7, 2.4.2.8
   Guanine + 5-Phospho-alpha-D-ribose 1-diphosphate => GMP + Diphosphate  (cytosol)
   Genes: SAHV_RS02665

3. Hypoxanthine Phosphoribosyltransferase (Hypoxanthine), EC 2.4.2.8
   Hypoxanthine + 5-Phospho-alpha-D-ribose 1-diphosphate => IMP + Diphosphate  (cytosol)
   Genes: SAHV_RS02665

4. uracil phosphoribosyltransferase, EC 2.4.2.9
   5-Phospho-alpha-D-ribose 1-diphosphate + uracil => Diphosphate + UMP  (cytosol)
   Genes: (SAHV_RS06330 or SAHV_RS11420) and SAHV_RS06330

Subsystem: Nucleotide salvage pathway